YT_bin_6_pep (JianfengLiu1/Biohydrogen_GEMs_iMeta): Purine and Pyrimidine Biosynthesis
Organism: an organism or community that the file does not name
23 reactions and 17 genes.
The model file names no subsystems; reactions are grouped by the subsystem or pathway that their identifiers have in BiGG, VMH, KEGG or MetaCyc, so a group may be only a fragment of its pathway.

reaction | equation | compartment | EC | gene rule | PMID
ADSS: Adenylosuccinate synthase | L-Aspartate + GTP + IMP → N6-(1,2-Dicarboxyethyl)-AMP + GDP + 2 H+ + Phosphate | cytosol | 6.3.4.4 | - | -
ADSL1r: Adenylsuccinate lyase | N6-(1,2-Dicarboxyethyl)-AMP ⇌ AMP + Fumarate | cytosol | 4.3.2.2 | YT_bin_6_GM001117 | -
ADSL2r: Adenylosuccinate lyase | (S)-2-[5-Amino-1-(5-phospho-D-ribosyl)imidazole-4-carboxamido]succinate ⇌ 5-Amino-1-(5-Phospho-D-ribosyl)imidazole-4-carboxamide + Fumarate | cytosol | 4.3.2.2 | YT_bin_6_GM001117 | -
AICART: Phosphoribosylaminoimidazolecarboxamide formyltransferase | 10-Formyltetrahydrofolate + 5-Amino-1-(5-Phospho-D-ribosyl)imidazole-4-carboxamide ⇌ 5-Formamido-1-(5-phospho-D-ribosyl)imidazole-4-carboxamide + 5,6,7,8-Tetrahydrofolate | cytosol | 2.1.2.3 | YT_bin_6_GM000690 | -
IMPC: IMP cyclohydrolase | H2O + IMP ⇌ 5-Formamido-1-(5-phospho-D-ribosyl)imidazole-4-carboxamide | cytosol | 2.1.2.3, 3.5.4.10 | YT_bin_6_GM000690 | -
GARFT: Phosphoribosylglycinamide formyltransferase | 10-Formyltetrahydrofolate + N1-(5-Phospho-D-ribosyl)glycinamide ⇌ N2-Formyl-N1-(5-phospho-D-ribosyl)glycinamide + H+ + 5,6,7,8-Tetrahydrofolate | cytosol | 2.1.2.2 | YT_bin_6_GM000689 or YT_bin_6_GM000691 | -
PRFGS: Phosphoribosylformylglycinamidine synthase | ATP + N2-Formyl-N1-(5-phospho-D-ribosyl)glycinamide + L-Glutamine + H2O → ADP + 2-(Formamido)-N1-(5-phospho-D-ribosyl)acetamidine + L-Glutamate + 2 H+ + Phosphate | cytosol | 6.3.5.3 | YT_bin_6_GM000581 | -
PRAIS: Phosphoribosylaminoimidazole synthase | ATP + 2-(Formamido)-N1-(5-phospho-D-ribosyl)acetamidine → ADP + 5-amino-1-(5-phospho-D-ribosyl)imidazole + H+ + Phosphate | cytosol | 6.3.3.1 | YT_bin_6_GM000691 | -
ASPCT: Aspartate carbamoyltransferase | L-Aspartate + Carbamoyl phosphate → N-Carbamoyl-L-aspartate + H+ + Phosphate | cytosol | 2.1.3.2 | YT_bin_6_GM001288 or YT_bin_6_GM001291 | -
DHORTS: Dihydroorotase | (S)-Dihydroorotate + H2O ⇌ N-Carbamoyl-L-aspartate + H+ | cytosol | 3.5.2.3 | YT_bin_6_GM001290 | -
CTPS2: CTP synthase (glutamine) | ATP + L-Glutamine + H2O + UTP → ADP + CTP + L-Glutamate + 2 H+ + Phosphate | cytosol | 6.3.4.2 | YT_bin_6_GM000462 | -
DHORD2: Dihydoorotic acid dehydrogenase (quinone8) | (S)-Dihydroorotate + Ubiquinone-8 → Orotate + Ubiquinol-8 | cytosol | - | YT_bin_6_GM001286 | -
ORPT: Orotate phosphoribosyltransferase | Orotidine 5'-phosphate + Diphosphate ⇌ Orotate + 5-Phospho-alpha-D-ribose 1-diphosphate | cytosol | 2.4.2.10 | - | -
GLUPRT: Glutamine phosphoribosyldiphosphate amidotransferase | L-Glutamine + H2O + 5-Phospho-alpha-D-ribose 1-diphosphate → L-Glutamate + Diphosphate + 5-Phospho-beta-D-ribosylamine | cytosol | 2.4.2.14 | YT_bin_6_GM000497 or YT_bin_6_GM000688 | -
PRAGSr: Phosphoribosylglycinamide synthase | ATP + Glycine + 5-Phospho-beta-D-ribosylamine ⇌ ADP + N1-(5-Phospho-D-ribosyl)glycinamide + H+ + Phosphate | cytosol | 6.3.4.13 | YT_bin_6_GM000691 | -
GART: GAR transformylase-T | ATP + Formate + N1-(5-Phospho-D-ribosyl)glycinamide → ADP + N2-Formyl-N1-(5-phospho-D-ribosyl)glycinamide + H+ + Phosphate | cytosol | 2.1.2.- | YT_bin_6_GM000689 | -
DHORD5: Dihydroorotic acid (menaquinone-8) | (S)-Dihydroorotate + Menaquinone 8 → Menaquinol 8 + Orotate | cytosol | - | YT_bin_6_GM001286 and YT_bin_6_GM001287 | -
DHORDi: Dihydoorotic acid dehydrogenase  irreversible | (S)-Dihydroorotate + O2 → Hydrogen peroxide + Orotate | cytosol | 1.3.99.11 | YT_bin_6_GM001286 or (YT_bin_6_GM001286 and YT_bin_6_GM001287) | -
IMPD: IMP dehydrogenase | H2O + IMP + Nicotinamide adenine dinucleotide → H+ + Nicotinamide adenine dinucleotide - reduced + Xanthosine 5'-phosphate | cytosol | 1.1.1.205 | YT_bin_6_GM000986 | -
GMPS: GMP synthase | ATP + Ammonium + Xanthosine 5'-phosphate → AMP + GMP + 2 H+ + Diphosphate | cytosol | 6.3.5.2 | - | -
GK2: Guanylate kinase  GMPdATP | DATP + GMP ⇌ DADP + GDP | cytosol | 2.7.4.8 | YT_bin_6_GM000303 | -
OMPDC: Orotidine-5'-phosphate decarboxylase | H+ + Orotidine 5'-phosphate → CO2 + UMP | cytosol | 4.1.1.23 | YT_bin_6_GM001289 | -
PRASCSi: Phosphoribosylaminoimidazolesuccinocarboxamide synthase | 5-amino-1-(5-phospho-D-ribosyl)imidazole-4-carboxylate + L-Aspartate + ATP → (S)-2-[5-Amino-1-(5-phospho-D-ribosyl)imidazole-4-carboxamido]succinate + ADP + H+ + Phosphate | cytosol | 6.3.2.6 | YT_bin_6_GM000368 | -

Genes: YT_bin_6_GM001117, YT_bin_6_GM000690, YT_bin_6_GM001288, YT_bin_6_GM001291, YT_bin_6_GM000462, YT_bin_6_GM001286, YT_bin_6_GM001287, YT_bin_6_GM001290, YT_bin_6_GM000689, YT_bin_6_GM000691, YT_bin_6_GM000303, YT_bin_6_GM000497, YT_bin_6_GM000688, YT_bin_6_GM000986, YT_bin_6_GM001289, YT_bin_6_GM000368, YT_bin_6_GM000581